ubiquinol-9 biosynthesis (eukaryotic) in an organism or community that the file does not name
Subsystem of YL27 (AGStecher/OMM12-Resource), a genome-scale metabolic model of an organism or community that the file does not name. It holds 4 reactions and 1 gene.

1. rxn03391 (rxn03391_c0), EC 2.1.1.201
   S-Adenosyl-L-methionine + 2-Hexaprenyl-6-methoxy-1,4-benzoquinone -> H+ + S-Adenosyl-homocysteine + 2-Hexaprenyl-3-methyl-6-methoxy-1,4-benzoquinone  (cytosol)
   Genes: QQR09961_1

2. rxn03397_c0, EC 2.1.1.201
   S-Adenosyl-L-methionine + 2-Octaprenyl-6-methoxy-1,4-benzoquinone -> H+ + S-Adenosyl-homocysteine + 2-Octaprenyl-3-methyl-6-methoxy-1,4-benzoquinone  (cytosol)
   Genes: QQR09961_1

3. 2-Octaprenyl-6-methoxy-benzoquinol methylase (rxn09039_c0), EC 2.1.1.201
   S-Adenosyl-L-methionine + 2-Octaprenyl-6-methoxy-1,4-benzoquinol -> H+ + S-Adenosyl-homocysteine + 2-Octaprenyl3-methyl-6-methoxy- 1,4-benzoquinol  (cytosol)
   Genes: QQR09961_1

4. R08774 (rxn15783_c0), EC 2.1.1.201
   S-Adenosyl-L-methionine + 2-Polyprenyl-6-methoxy-1,4-benzoquinone -> H+ + S-Adenosyl-homocysteine + 2-Polyprenyl-3-methyl-6-methoxy-1,4-benzoquinone  (cytosol)
   Genes: QQR09961_1